Inositol phosphate metabolism in Saccharomyces cerevisiae S288C
Subsystem of Model Exported from COBRA Toolbox (hongzhonglu/yeast_GEM_multi_omics_analysis), a genome-scale metabolic model of Saccharomyces cerevisiae S288C. It holds 92 reactions and 11 genes.

- 4-diphospho-1D-myo-inositol pentakisphosphate + H2O → H+ + myo-inositol hexakisphosphate + phosphate in the cytoplasm. 4PP-IP5 depyrophosphorylation to IP6, encoded by VIP1 or DDP1. model.S(601,56) curated (PR #222) | rxnDirection curated (PR #227)
- 5-diphospho-1D-myo-inositol pentakisphosphate + H2O → H+ + myo-inositol hexakisphosphate + phosphate in the cytoplasm. 5-diphosphoinositol-1,2,3,4,6-pentakisphosphate diphosphohydrolase, encoded by DDP1. model.S(601,65) curated (PR #222)
- 5-diphospho-1D-myo-inositol pentakisphosphate + 2 H+ + phosphate ⇌ 4,5-bis(diphospho)-1D-myo-inositol tetrakisphosphate + H2O in the cytoplasm. 5PP-IP5 pyrophosphorylation to 4,5-PP2-IP4, encoded by VIP1.
- 5-diphospho-1D-myo-inositol pentakisphosphate + 2 H+ + phosphate ⇌ 5,6-bis(diphospho)-1D-myo-inositol tetrakisphosphate + H2O in the cytoplasm. 5PP-IP5 pyrophosphorylation to 5,6-PP2-IP4, encoded by VIP1.
- 5,6-bis(diphospho)-1D-myo-inositol tetrakisphosphate + 3 H2O → 3 H+ + myo-inositol 1,3,4,5,6-pentakisphosphate + 3 phosphate in the cytoplasm. diphosphoinositol-1,3,4,6-tetrakisphosphate diphosphohydrolase, encoded by DDP1. model.S(601,314) curated (PR #222)
- 6-diphospho-1D-myo-inositol pentakisphosphate + H2O → H+ + myo-inositol hexakisphosphate + phosphate in the cytoplasm. 6PP-IP5 depyrophosphorylation to IP6, encoded by VIP1 or DDP1. model.S(601,75) curated (PR #222) | rxnDirection curated (PR #227)
- D-glucose 6-phosphate → 1D-myo-inositol 1-phosphate in the cytoplasm. myo-inositol-1-phosphate synthase, encoded by INO1.
- 1D-myo-inositol 1-phosphate + H2O → myo-inositol + phosphate in the cytoplasm. myo-inositol 1-phosphatase, encoded by INM2 or INM1.
- CDP-diacylglycerol (1-16:0, 2-16:1) + myo-inositol → 2 H+ + CMP + 1-phosphatidyl-1D-myo-inositol (1-16:0, 2-16:1) in the cytoplasm. PI synthase (1-16:0, 2-16:1), ER membrane, encoded by PIS1. model.S(1281,1146) curated (PR #222)
- CDP-diacylglycerol (1-16:1, 2-16:1) + myo-inositol → 2 H+ + CMP + 1-phosphatidyl-1D-myo-inositol (1-16:1, 2-16:1) in the cytoplasm. PI synthase (1-16:1, 2-16:1), ER membrane, encoded by PIS1. model.S(1281,1147) curated (PR #222)
- CDP-diacylglycerol (1-18:1, 2-16:1) + myo-inositol → 2 H+ + CMP + 1-phosphatidyl-1D-myo-inositol (1-18:1, 2-16:1) in the cytoplasm. PI synthase (1-18:1, 2-16:1), ER membrane, encoded by PIS1. model.S(1281,1149) curated (PR #222)
- CDP-diacylglycerol (1-16:0, 2-18:1) + myo-inositol → 2 H+ + CMP + 1-phosphatidyl-1D-myo-inositol (1-16:0, 2-18:1) in the cytoplasm. PI synthase (1-16:0, 2-18:1), ER membrane, encoded by PIS1. model.S(1281,1150) curated (PR #222)
- H+ + ATP + 1-phosphatidyl-1D-myo-inositol (1-16:0, 2-16:1) → ADP + 1-phosphatidyl-1D-myo-inositol 4-phosphate (1-16:0, 2-16:1) in the cytoplasm. phosphatidylinositol 4-kinase (1-16:0, 2-16:1), cell envelope, encoded by LSB6 or STT4. model.S(600,1504) curated (PR #222)
- H+ + ATP + 1-phosphatidyl-1D-myo-inositol 4-phosphate (1-16:0, 2-16:1) → ADP + 1-phosphatidyl-1D-myo-inositol 4,5-bisphosphate (1-16:0, 2-16:1) in the cytoplasm. PI 4-P 5-kinase (1-16:0, 2-16:1), cell envelope, encoded by MSS4. model.S(600,1552) curated (PR #222)
- H+ + ATP + 1-phosphatidyl-1D-myo-inositol (1-16:1, 2-16:1) → ADP + 1-phosphatidyl-1D-myo-inositol 4-phosphate (1-16:1, 2-16:1) in the cytoplasm. phosphatidylinositol 4-kinase (1-16:1, 2-16:1), cell envelope, encoded by LSB6 or STT4. model.S(600,1505) curated (PR #222)
- H+ + ATP + 1-phosphatidyl-1D-myo-inositol 4-phosphate (1-16:1, 2-16:1) → ADP + 1-phosphatidyl-1D-myo-inositol 4,5-bisphosphate (1-16:1, 2-16:1) in the cytoplasm. PI 4-P 5-kinase (1-16:1, 2-16:1), cell envelope, encoded by MSS4. model.S(600,1553) curated (PR #222)
- H+ + ATP + 1-phosphatidyl-1D-myo-inositol (1-18:0, 2-16:1) → ADP + 1-phosphatidyl-1D-myo-inositol 4-phosphate (1-18:0, 2-16:1) in the cytoplasm. phosphatidylinositol 4-kinase (1-18:0, 2-16:1), cell envelope, encoded by LSB6 or STT4. model.S(600,1506) curated (PR #222)
- H+ + ATP + 1-phosphatidyl-1D-myo-inositol 4-phosphate (1-18:0, 2-16:1) → ADP + 1-phosphatidyl-1D-myo-inositol 4,5-bisphosphate (1-18:0, 2-16:1) in the cytoplasm. PI 4-P 5-kinase (1-18:0, 2-16:1), cell envelope, encoded by MSS4. model.S(600,1554) curated (PR #222)
- H+ + ATP + 1-phosphatidyl-1D-myo-inositol (1-18:1, 2-16:1) → ADP + 1-phosphatidyl-1D-myo-inositol 4-phosphate (1-18:1, 2-16:1) in the cytoplasm. phosphatidylinositol 4-kinase (1-18:1, 2-16:1), cell envelope, encoded by LSB6 or STT4. model.S(600,1507) curated (PR #222)
- H+ + ATP + 1-phosphatidyl-1D-myo-inositol 4-phosphate (1-18:1, 2-16:1) → ADP + 1-phosphatidyl-1D-myo-inositol 4,5-bisphosphate (1-18:1, 2-16:1) in the cytoplasm. PI 4-P 5-kinase (1-18:1, 2-16:1), cell envelope, encoded by MSS4. model.S(600,1555) curated (PR #222)
- H+ + ATP + 1-phosphatidyl-1D-myo-inositol (1-16:0, 2-18:1) → ADP + 1-phosphatidyl-1D-myo-inositol 4-phosphate (1-16:0, 2-18:1) in the cytoplasm. phosphatidylinositol 4-kinase (1-16:0, 2-18:1), cell envelope, encoded by LSB6 or STT4. model.S(600,1508) curated (PR #222)
- H+ + ATP + 1-phosphatidyl-1D-myo-inositol 4-phosphate (1-16:0, 2-18:1) → ADP + 1-phosphatidyl-1D-myo-inositol 4,5-bisphosphate (1-16:0, 2-18:1) in the cytoplasm. PI 4-P 5-kinase (1-16:0, 2-18:1), cell envelope, encoded by MSS4. model.S(600,1556) curated (PR #222)
- H+ + ATP + 1-phosphatidyl-1D-myo-inositol (1-16:1, 2-18:1) → ADP + 1-phosphatidyl-1D-myo-inositol 4-phosphate (1-16:1, 2-18:1) in the cytoplasm. phosphatidylinositol 4-kinase (1-16:1, 2-18:1), cell envelope, encoded by LSB6 or STT4. model.S(600,1509) curated (PR #222)
- H+ + ATP + 1-phosphatidyl-1D-myo-inositol 4-phosphate (1-16:1, 2-18:1) → ADP + 1-phosphatidyl-1D-myo-inositol 4,5-bisphosphate (1-16:1, 2-18:1) in the cytoplasm. PI 4-P 5-kinase (1-16:1, 2-18:1), cell envelope, encoded by MSS4. model.S(600,1557) curated (PR #222)
- H+ + ATP + 1-phosphatidyl-1D-myo-inositol (1-18:0, 2-18:1) → ADP + 1-phosphatidyl-1D-myo-inositol 4-phosphate (1-18:0, 2-18:1) in the cytoplasm. phosphatidylinositol 4-kinase (1-18:0, 2-18:1), cell envelope, encoded by LSB6 or STT4. model.S(600,1510) curated (PR #222)
- H+ + ATP + 1-phosphatidyl-1D-myo-inositol 4-phosphate (1-18:0, 2-18:1) → ADP + 1-phosphatidyl-1D-myo-inositol 4,5-bisphosphate (1-18:0, 2-18:1) in the cytoplasm. PI 4-P 5-kinase (1-18:0, 2-18:1), cell envelope, encoded by MSS4. model.S(600,1558) curated (PR #222)
- H+ + ATP + 1-phosphatidyl-1D-myo-inositol (1-18:1, 2-18:1) → ADP + 1-phosphatidyl-1D-myo-inositol 4-phosphate (1-18:1, 2-18:1) in the cytoplasm. phosphatidylinositol 4-kinase (1-18:1, 2-18:1), cell envelope, encoded by LSB6 or STT4. model.S(600,1511) curated (PR #222)
- H+ + ATP + 1-phosphatidyl-1D-myo-inositol 4-phosphate (1-18:1, 2-18:1) → ADP + 1-phosphatidyl-1D-myo-inositol 4,5-bisphosphate (1-18:1, 2-18:1) in the cytoplasm. PI 4-P 5-kinase (1-18:1, 2-18:1), cell envelope, encoded by MSS4. model.S(600,1559) curated (PR #222)
- H+ + 1-phosphatidyl-1D-myo-inositol (1-16:0, 2-16:1) + ATP → ADP + 1-phosphatidyl-1D-myo-inositol 4-phosphate (1-16:0, 2-16:1) in the cytoplasm. phosphatidylinositol 4-kinase (1-16:0, 2-16:1), vacuolar membrane, encoded by LSB6. model.S(1658,1512) curated (PR #222)
- H+ + ATP + 1-phosphatidyl-1D-myo-inositol (1-16:1, 2-16:1) → ADP + 1-phosphatidyl-1D-myo-inositol 4-phosphate (1-16:1, 2-16:1) in the cytoplasm. phosphatidylinositol 4-kinase (1-16:1, 2-16:1), vacuolar membrane, encoded by LSB6. model.S(1658,1513) curated (PR #222)
- H+ + ATP + 1-phosphatidyl-1D-myo-inositol (1-18:0, 2-16:1) → ADP + 1-phosphatidyl-1D-myo-inositol 4-phosphate (1-18:0, 2-16:1) in the cytoplasm. phosphatidylinositol 4-kinase (1-18:0, 2-16:1), vacuolar membrane, encoded by LSB6. model.S(1658,1514) curated (PR #222)
- H+ + ATP + 1-phosphatidyl-1D-myo-inositol (1-18:1, 2-16:1) → ADP + 1-phosphatidyl-1D-myo-inositol 4-phosphate (1-18:1, 2-16:1) in the cytoplasm. phosphatidylinositol 4-kinase (1-18:1, 2-16:1), vacuolar membrane, encoded by LSB6. model.S(1658,1515) curated (PR #222)
- H+ + ATP + 1-phosphatidyl-1D-myo-inositol (1-16:0, 2-18:1) → ADP + 1-phosphatidyl-1D-myo-inositol 4-phosphate (1-16:0, 2-18:1) in the cytoplasm. phosphatidylinositol 4-kinase (1-16:0, 2-18:1), vacuolar membrane, encoded by LSB6. model.S(1658,1516) curated (PR #222)
- H+ + ATP + 1-phosphatidyl-1D-myo-inositol (1-16:1, 2-18:1) → ADP + 1-phosphatidyl-1D-myo-inositol 4-phosphate (1-16:1, 2-18:1) in the cytoplasm. phosphatidylinositol 4-kinase (1-16:1, 2-18:1), vacuolar membrane, encoded by LSB6. model.S(1658,1517) curated (PR #222)
- H+ + ATP + 1-phosphatidyl-1D-myo-inositol (1-18:0, 2-18:1) → ADP + 1-phosphatidyl-1D-myo-inositol 4-phosphate (1-18:0, 2-18:1) in the cytoplasm. phosphatidylinositol 4-kinase (1-18:0, 2-18:1), vacuolar membrane, encoded by LSB6. model.S(1658,1518) curated (PR #222)
- H+ + ATP + 1-phosphatidyl-1D-myo-inositol (1-18:1, 2-18:1) → ADP + 1-phosphatidyl-1D-myo-inositol 4-phosphate (1-18:1, 2-18:1) in the cytoplasm. phosphatidylinositol 4-kinase (1-18:1, 2-18:1), vacuolar membrane, encoded by LSB6. model.S(1658,1519) curated (PR #222)
- ATP + H+ + 1-phosphatidyl-1D-myo-inositol 4-phosphate (1-16:0, 2-16:1) → ADP + 1-phosphatidyl-1D-myo-inositol 4,5-bisphosphate (1-16:0, 2-16:1) in the cytoplasm. PI 4-P 5-kinase (1-16:0, 2-16:1), nucleus, encoded by MSS4. model.S(607,1544) curated (PR #222)
- H2O + 1-phosphatidyl-1D-myo-inositol 4,5-bisphosphate (1-16:0, 2-16:1) → 1D-myo-inositol 1,4,5-trisphosphate + 6 H+ + diglyceride (1-16:0, 2-16:1) in the cytoplasm. PI 4,5-P2 phospholipase C (1-16:0, 2-16:1), nucleus, encoded by PLC1. model.S(607,1764) curated (PR #222)
- ATP + H+ + 1-phosphatidyl-1D-myo-inositol 4-phosphate (1-16:1, 2-16:1) → ADP + 1-phosphatidyl-1D-myo-inositol 4,5-bisphosphate (1-16:1, 2-16:1) in the cytoplasm. PI 4-P 5-kinase (1-16:1, 2-16:1), nucleus, encoded by MSS4. model.S(607,1545) curated (PR #222)
- H2O + 1-phosphatidyl-1D-myo-inositol 4,5-bisphosphate (1-16:1, 2-16:1) → 1D-myo-inositol 1,4,5-trisphosphate + 6 H+ + diglyceride (1-16:1, 2-16:1) in the cytoplasm. PI 4,5-P2 phospholipase C (1-16:1, 2-16:1), nucleus, encoded by PLC1. model.S(607,1765) curated (PR #222)
- ATP + H+ + 1-phosphatidyl-1D-myo-inositol 4-phosphate (1-18:0, 2-16:1) → ADP + 1-phosphatidyl-1D-myo-inositol 4,5-bisphosphate (1-18:0, 2-16:1) in the cytoplasm. PI 4-P 5-kinase (1-18:0, 2-16:1), nucleus, encoded by MSS4. model.S(607,1546) curated (PR #222)
- H2O + 1-phosphatidyl-1D-myo-inositol 4,5-bisphosphate (1-18:0, 2-16:1) → 1D-myo-inositol 1,4,5-trisphosphate + 6 H+ + diglyceride (1-18:0, 2-16:1) in the cytoplasm. PI 4,5-P2 phospholipase C (1-18:0, 2-16:1), nucleus, encoded by PLC1. model.S(607,1766) curated (PR #222)
- ATP + H+ + 1-phosphatidyl-1D-myo-inositol 4-phosphate (1-18:1, 2-16:1) → ADP + 1-phosphatidyl-1D-myo-inositol 4,5-bisphosphate (1-18:1, 2-16:1) in the cytoplasm. PI 4-P 5-kinase (1-18:1, 2-16:1), nucleus, encoded by MSS4. model.S(607,1547) curated (PR #222)
- H2O + 1-phosphatidyl-1D-myo-inositol 4,5-bisphosphate (1-18:1, 2-16:1) → 1D-myo-inositol 1,4,5-trisphosphate + 6 H+ + diglyceride (1-18:1, 2-16:1) in the cytoplasm. PI 4,5-P2 phospholipase C (1-18:1, 2-16:1), nucleus, encoded by PLC1. model.S(607,1767) curated (PR #222)
- ATP + H+ + 1-phosphatidyl-1D-myo-inositol 4-phosphate (1-16:0, 2-18:1) → ADP + 1-phosphatidyl-1D-myo-inositol 4,5-bisphosphate (1-16:0, 2-18:1) in the cytoplasm. PI 4-P 5-kinase (1-16:0, 2-18:1), nucleus, encoded by MSS4. model.S(607,1548) curated (PR #222)
- H2O + 1-phosphatidyl-1D-myo-inositol 4,5-bisphosphate (1-16:0, 2-18:1) → 1D-myo-inositol 1,4,5-trisphosphate + 6 H+ + diglyceride (1-16:0, 2-18:1) in the cytoplasm. PI 4,5-P2 phospholipase C (1-16:0, 2-18:1), nucleus, encoded by PLC1. model.S(607,1768) curated (PR #222)
- ATP + H+ + 1-phosphatidyl-1D-myo-inositol 4-phosphate (1-16:1, 2-18:1) → ADP + 1-phosphatidyl-1D-myo-inositol 4,5-bisphosphate (1-16:1, 2-18:1) in the cytoplasm. PI 4-P 5-kinase (1-16:1, 2-18:1), nucleus, encoded by MSS4. model.S(607,1549) curated (PR #222)
- H2O + 1-phosphatidyl-1D-myo-inositol 4,5-bisphosphate (1-16:1, 2-18:1) → 1D-myo-inositol 1,4,5-trisphosphate + 6 H+ + diglyceride (1-16:1, 2-18:1) in the cytoplasm. PI 4,5-P2 phospholipase C (1-16:1, 2-18:1), nucleus, encoded by PLC1. model.S(607,1769) curated (PR #222)
- ATP + H+ + 1-phosphatidyl-1D-myo-inositol 4-phosphate (1-18:0, 2-18:1) → ADP + 1-phosphatidyl-1D-myo-inositol 4,5-bisphosphate (1-18:0, 2-18:1) in the cytoplasm. PI 4-P 5-kinase (1-18:0, 2-18:1), nucleus, encoded by MSS4. model.S(607,1550) curated (PR #222)
- H2O + 1-phosphatidyl-1D-myo-inositol 4,5-bisphosphate (1-18:0, 2-18:1) → 1D-myo-inositol 1,4,5-trisphosphate + 6 H+ + diglyceride (1-18:0, 2-18:1) in the cytoplasm. PI 4,5-P2 phospholipase C (1-18:0, 2-18:1), nucleus, encoded by PLC1. model.S(607,1770) curated (PR #222)
- ATP + H+ + 1-phosphatidyl-1D-myo-inositol 4-phosphate (1-18:1, 2-18:1) → ADP + 1-phosphatidyl-1D-myo-inositol 4,5-bisphosphate (1-18:1, 2-18:1) in the cytoplasm. PI 4-P 5-kinase (1-18:1, 2-18:1), nucleus, encoded by MSS4. model.S(607,1551) curated (PR #222)
- H2O + 1-phosphatidyl-1D-myo-inositol 4,5-bisphosphate (1-18:1, 2-18:1) → 1D-myo-inositol 1,4,5-trisphosphate + 6 H+ + diglyceride (1-18:1, 2-18:1) in the cytoplasm. PI 4,5-P2 phospholipase C (1-18:1, 2-18:1), nucleus, encoded by PLC1. model.S(607,1771) curated (PR #222)
- H2O + 1-phosphatidyl-1D-myo-inositol 4,5-bisphosphate (1-16:0, 2-16:1) → 6 H+ + diglyceride (1-16:0, 2-16:1) + 1D-myo-inositol 1,4,5-trisphosphate in the cytoplasm. PI 4,5-P2 phospholipase C (1-16:0, 2-16:1), cytoplasm, encoded by PLC1. model.S(601,1756) curated (PR #222)
- H2O + 1-phosphatidyl-1D-myo-inositol 4,5-bisphosphate (1-16:1, 2-16:1) → 6 H+ + 1D-myo-inositol 1,4,5-trisphosphate + diglyceride (1-16:1, 2-16:1) in the cytoplasm. PI 4,5-P2 phospholipase C (1-16:1, 2-16:1), cytoplasm, encoded by PLC1. model.S(601,1757) curated (PR #222)
- H2O + 1-phosphatidyl-1D-myo-inositol 4,5-bisphosphate (1-18:0, 2-16:1) → 6 H+ + 1D-myo-inositol 1,4,5-trisphosphate + diglyceride (1-18:0, 2-16:1) in the cytoplasm. PI 4,5-P2 phospholipase C (1-18:0, 2-16:1), cytoplasm, encoded by PLC1. model.S(601,1758) curated (PR #222)
- H2O + 1-phosphatidyl-1D-myo-inositol 4,5-bisphosphate (1-18:1, 2-16:1) → 6 H+ + 1D-myo-inositol 1,4,5-trisphosphate + diglyceride (1-18:1, 2-16:1) in the cytoplasm. PI 4,5-P2 phospholipase C (1-18:1, 2-16:1), cytoplasm, encoded by PLC1. model.S(601,1759) curated (PR #222)
- H2O + 1-phosphatidyl-1D-myo-inositol 4,5-bisphosphate (1-16:0, 2-18:1) → 6 H+ + 1D-myo-inositol 1,4,5-trisphosphate + diglyceride (1-16:0, 2-18:1) in the cytoplasm. PI 4,5-P2 phospholipase C (1-16:0, 2-18:1), cytoplasm, encoded by PLC1. model.S(601,1760) curated (PR #222)
- H2O + 1-phosphatidyl-1D-myo-inositol 4,5-bisphosphate (1-16:1, 2-18:1) → 6 H+ + 1D-myo-inositol 1,4,5-trisphosphate + diglyceride (1-16:1, 2-18:1) in the cytoplasm. PI 4,5-P2 phospholipase C (1-16:1, 2-18:1), cytoplasm, encoded by PLC1. model.S(601,1761) curated (PR #222)
- H2O + 1-phosphatidyl-1D-myo-inositol 4,5-bisphosphate (1-18:0, 2-18:1) → 6 H+ + 1D-myo-inositol 1,4,5-trisphosphate + diglyceride (1-18:0, 2-18:1) in the cytoplasm. PI 4,5-P2 phospholipase C (1-18:0, 2-18:1), cytoplasm, encoded by PLC1. model.S(601,1762) curated (PR #222)
- H2O + 1-phosphatidyl-1D-myo-inositol 4,5-bisphosphate (1-18:1, 2-18:1) → 6 H+ + 1D-myo-inositol 1,4,5-trisphosphate + diglyceride (1-18:1, 2-18:1) in the cytoplasm. PI 4,5-P2 phospholipase C (1-18:1, 2-18:1), cytoplasm, encoded by PLC1. model.S(601,1763) curated (PR #222)
- H2O + 1-phosphatidyl-1D-myo-inositol 3-phosphate (1-16:0, 2-16:1) → 2 H+ + phosphate + 1-phosphatidyl-1D-myo-inositol (1-16:0, 2-16:1) in the cytoplasm. PI 3-P phosphatase (1-16:0, 2-16:1), ER membrane, encoded by SAC1. model.S(1281,1802) curated (PR #222)
- H2O + 1-phosphatidyl-1D-myo-inositol 3-phosphate (1-16:1, 2-16:1) → 2 H+ + phosphate + 1-phosphatidyl-1D-myo-inositol (1-16:1, 2-16:1) in the cytoplasm. PI 3-P phosphatase (1-16:1, 2-16:1), ER membrane, encoded by SAC1. model.S(1281,1803) curated (PR #222)
- H2O + 1-phosphatidyl-1D-myo-inositol 3-phosphate (1-18:0, 2-16:1) → 2 H+ + phosphate + 1-phosphatidyl-1D-myo-inositol (1-18:0, 2-16:1) in the cytoplasm. PI 3-P phosphatase (1-18:0, 2-16:1), ER membrane, encoded by SAC1. model.S(1281,1804) curated (PR #222)
- H2O + 1-phosphatidyl-1D-myo-inositol 3-phosphate (1-18:1, 2-16:1) → 2 H+ + phosphate + 1-phosphatidyl-1D-myo-inositol (1-18:1, 2-16:1) in the cytoplasm. PI 3-P phosphatase (1-18:1, 2-16:1), ER membrane, encoded by SAC1. model.S(1281,1805) curated (PR #222)
- H2O + 1-phosphatidyl-1D-myo-inositol 3-phosphate (1-16:0, 2-18:1) → 2 H+ + phosphate + 1-phosphatidyl-1D-myo-inositol (1-16:0, 2-18:1) in the cytoplasm. PI 3-P phosphatase (1-16:0, 2-18:1), ER membrane, encoded by SAC1. model.S(1281,1806) curated (PR #222)
- H2O + 1-phosphatidyl-1D-myo-inositol 3-phosphate (1-16:1, 2-18:1) → 2 H+ + phosphate + 1-phosphatidyl-1D-myo-inositol (1-16:1, 2-18:1) in the cytoplasm. PI 3-P phosphatase (1-16:1, 2-18:1), ER membrane, encoded by SAC1. model.S(1281,1807) curated (PR #222)
- H2O + 1-phosphatidyl-1D-myo-inositol 3-phosphate (1-18:0, 2-18:1) → 2 H+ + phosphate + 1-phosphatidyl-1D-myo-inositol (1-18:0, 2-18:1) in the cytoplasm. PI 3-P phosphatase (1-18:0, 2-18:1), ER membrane, encoded by SAC1. model.S(1281,1808) curated (PR #222)
- H2O + 1-phosphatidyl-1D-myo-inositol 3-phosphate (1-18:1, 2-18:1) → 2 H+ + phosphate + 1-phosphatidyl-1D-myo-inositol (1-18:1, 2-18:1) in the cytoplasm. PI 3-P phosphatase (1-18:1, 2-18:1), ER membrane, encoded by SAC1. model.S(1281,1809) curated (PR #222)
- H2O + 1-phosphatidyl-1D-myo-inositol 3-phosphate (1-16:0, 2-16:1) → phosphate + 2 H+ + 1-phosphatidyl-1D-myo-inositol (1-16:0, 2-16:1) in the cytoplasm. PI 3-P phosphatase (1-16:0, 2-16:1), Golgi membrane, encoded by SAC1. model.S(1640,1810) curated (PR #222)
- H2O + 1-phosphatidyl-1D-myo-inositol 3-phosphate (1-16:1, 2-16:1) → phosphate + 2 H+ + 1-phosphatidyl-1D-myo-inositol (1-16:1, 2-16:1) in the cytoplasm. PI 3-P phosphatase (1-16:1, 2-16:1), Golgi membrane, encoded by SAC1. model.S(1640,1811) curated (PR #222)
- H2O + 1-phosphatidyl-1D-myo-inositol 3-phosphate (1-18:0, 2-16:1) → phosphate + 2 H+ + 1-phosphatidyl-1D-myo-inositol (1-18:0, 2-16:1) in the cytoplasm. PI 3-P phosphatase (1-18:0, 2-16:1), Golgi membrane, encoded by SAC1. model.S(1640,1812) curated (PR #222)
- H2O + 1-phosphatidyl-1D-myo-inositol 3-phosphate (1-18:1, 2-16:1) → phosphate + 2 H+ + 1-phosphatidyl-1D-myo-inositol (1-18:1, 2-16:1) in the cytoplasm. PI 3-P phosphatase (1-18:1, 2-16:1), Golgi membrane, encoded by SAC1. model.S(1640,1813) curated (PR #222)
- H2O + 1-phosphatidyl-1D-myo-inositol 3-phosphate (1-16:0, 2-18:1) → phosphate + 2 H+ + 1-phosphatidyl-1D-myo-inositol (1-16:0, 2-18:1) in the cytoplasm. PI 3-P phosphatase (1-16:0, 2-18:1), Golgi membrane, encoded by SAC1. model.S(1640,1814) curated (PR #222)
- H2O + 1-phosphatidyl-1D-myo-inositol 3-phosphate (1-16:1, 2-18:1) → phosphate + 2 H+ + 1-phosphatidyl-1D-myo-inositol (1-16:1, 2-18:1) in the cytoplasm. PI 3-P phosphatase (1-16:1, 2-18:1), Golgi membrane, encoded by SAC1. model.S(1640,1815) curated (PR #222)
- H2O + 1-phosphatidyl-1D-myo-inositol 3-phosphate (1-18:0, 2-18:1) → phosphate + 2 H+ + 1-phosphatidyl-1D-myo-inositol (1-18:0, 2-18:1) in the cytoplasm. PI 3-P phosphatase (1-18:0, 2-18:1), Golgi membrane, encoded by SAC1. model.S(1640,1816) curated (PR #222)
- H2O + 1-phosphatidyl-1D-myo-inositol 3-phosphate (1-18:1, 2-18:1) → phosphate + 2 H+ + 1-phosphatidyl-1D-myo-inositol (1-18:1, 2-18:1) in the cytoplasm. PI 3-P phosphatase (1-18:1, 2-18:1), Golgi membrane, encoded by SAC1. model.S(1640,1817) curated (PR #222)
- H2O + 1-phosphatidyl-1D-myo-inositol 4-phosphate (1-16:0, 2-16:1) → 2 H+ + phosphate + 1-phosphatidyl-1D-myo-inositol (1-16:0, 2-16:1) in the cytoplasm. PI 4-P phosphatase (1-16:0, 2-16:1), ER membrane, encoded by SAC1. model.S(1281,1834) curated (PR #222)
- H2O + 1-phosphatidyl-1D-myo-inositol 4-phosphate (1-16:1, 2-16:1) → 2 H+ + phosphate + 1-phosphatidyl-1D-myo-inositol (1-16:1, 2-16:1) in the cytoplasm. PI 4-P phosphatase (1-16:1, 2-16:1), ER membrane, encoded by SAC1. model.S(1281,1835) curated (PR #222)
- H2O + 1-phosphatidyl-1D-myo-inositol 4-phosphate (1-18:0, 2-16:1) → 2 H+ + phosphate + 1-phosphatidyl-1D-myo-inositol (1-18:0, 2-16:1) in the cytoplasm. PI 4-P phosphatase (1-18:0, 2-16:1), ER membrane, encoded by SAC1. model.S(1281,1836) curated (PR #222)
- H2O + 1-phosphatidyl-1D-myo-inositol 4-phosphate (1-18:1, 2-16:1) → 2 H+ + phosphate + 1-phosphatidyl-1D-myo-inositol (1-18:1, 2-16:1) in the cytoplasm. PI 4-P phosphatase (1-18:1, 2-16:1), ER membrane, encoded by SAC1. model.S(1281,1837) curated (PR #222)
- H2O + 1-phosphatidyl-1D-myo-inositol 4-phosphate (1-16:0, 2-18:1) → 2 H+ + phosphate + 1-phosphatidyl-1D-myo-inositol (1-16:0, 2-18:1) in the cytoplasm. PI 4-P phosphatase (1-16:0, 2-18:1), ER membrane, encoded by SAC1. model.S(1281,1838) curated (PR #222)
- H2O + 1-phosphatidyl-1D-myo-inositol 4-phosphate (1-16:1, 2-18:1) → 2 H+ + phosphate + 1-phosphatidyl-1D-myo-inositol (1-16:1, 2-18:1) in the cytoplasm. PI 4-P phosphatase (1-16:1, 2-18:1), ER membrane, encoded by SAC1. model.S(1281,1839) curated (PR #222)
- H2O + 1-phosphatidyl-1D-myo-inositol 4-phosphate (1-18:0, 2-18:1) → 2 H+ + phosphate + 1-phosphatidyl-1D-myo-inositol (1-18:0, 2-18:1) in the cytoplasm. PI 4-P phosphatase (1-18:0, 2-18:1), ER membrane, encoded by SAC1. model.S(1281,1840) curated (PR #222)
- H2O + 1-phosphatidyl-1D-myo-inositol 4-phosphate (1-18:1, 2-18:1) → 2 H+ + phosphate + 1-phosphatidyl-1D-myo-inositol (1-18:1, 2-18:1) in the cytoplasm. PI 4-P phosphatase (1-18:1, 2-18:1), ER membrane, encoded by SAC1. model.S(1281,1841) curated (PR #222)
- H2O + 1-phosphatidyl-1D-myo-inositol 4-phosphate (1-16:0, 2-16:1) → phosphate + 2 H+ + 1-phosphatidyl-1D-myo-inositol (1-16:0, 2-16:1) in the cytoplasm. PI 4-P phosphatase (1-16:0, 2-16:1), Golgi membrane, encoded by SAC1. model.S(1640,1842) curated (PR #222)
- H2O + 1-phosphatidyl-1D-myo-inositol 4-phosphate (1-16:1, 2-16:1) → phosphate + 2 H+ + 1-phosphatidyl-1D-myo-inositol (1-16:1, 2-16:1) in the cytoplasm. PI 4-P phosphatase (1-16:1, 2-16:1), Golgi membrane, encoded by SAC1. model.S(1640,1843) curated (PR #222)
- H2O + 1-phosphatidyl-1D-myo-inositol 4-phosphate (1-18:0, 2-16:1) → phosphate + 2 H+ + 1-phosphatidyl-1D-myo-inositol (1-18:0, 2-16:1) in the cytoplasm. PI 4-P phosphatase (1-18:0, 2-16:1), Golgi membrane, encoded by SAC1. model.S(1640,1844) curated (PR #222)
- H2O + 1-phosphatidyl-1D-myo-inositol 4-phosphate (1-18:1, 2-16:1) → phosphate + 2 H+ + 1-phosphatidyl-1D-myo-inositol (1-18:1, 2-16:1) in the cytoplasm. PI 4-P phosphatase (1-18:1, 2-16:1), Golgi membrane, encoded by SAC1. model.S(1640,1845) curated (PR #222)
- H2O + 1-phosphatidyl-1D-myo-inositol 4-phosphate (1-16:0, 2-18:1) → phosphate + 2 H+ + 1-phosphatidyl-1D-myo-inositol (1-16:0, 2-18:1) in the cytoplasm. PI 4-P phosphatase (1-16:0, 2-18:1), Golgi membrane, encoded by SAC1. model.S(1640,1846) curated (PR #222)
- H2O + 1-phosphatidyl-1D-myo-inositol 4-phosphate (1-16:1, 2-18:1) → phosphate + 2 H+ + 1-phosphatidyl-1D-myo-inositol (1-16:1, 2-18:1) in the cytoplasm. PI 4-P phosphatase (1-16:1, 2-18:1), Golgi membrane, encoded by SAC1. model.S(1640,1847) curated (PR #222)
- H2O + 1-phosphatidyl-1D-myo-inositol 4-phosphate (1-18:0, 2-18:1) → phosphate + 2 H+ + 1-phosphatidyl-1D-myo-inositol (1-18:0, 2-18:1) in the cytoplasm. PI 4-P phosphatase (1-18:0, 2-18:1), Golgi membrane, encoded by SAC1. model.S(1640,1848) curated (PR #222)
- H2O + 1-phosphatidyl-1D-myo-inositol 4-phosphate (1-18:1, 2-18:1) → phosphate + 2 H+ + 1-phosphatidyl-1D-myo-inositol (1-18:1, 2-18:1) in the cytoplasm. PI 4-P phosphatase (1-18:1, 2-18:1), Golgi membrane, encoded by SAC1. model.S(1640,1849) curated (PR #222)

Genes: VIP1, DDP1, INM2, INM1, INO1, PIS1, LSB6, STT4, MSS4, PLC1, SAC1